Model Exported from COBRA Toolbox (emilpaulitz/PCM): Phenylalanine, tyrosine and tryptophan biosynthesis
Organism: an organism or community that the file does not name
16 reactions and 21 genes.

- NADP+ + Arogenate → NADPH + CO2, carbon dioxide + L-Tyrosine in the chloroplast. L-arogenate:NADP+ oxidoreductase (EC 1.3.1.78), encoded by ATTsu_0_1G24510.
- H+, proton + Prephenate ⇌ H2O, water + CO2, carbon dioxide + Phenylpyruvate in the chloroplast. prephenate hydro-lyase (decarboxylating; phenylpyruvate-forming) (EC 4.2.1.91, 4.2.1.51), encoded by ATTsu_0_1G17090 or ATTsu_0_2G27260 or ATTsu_0_3G17000 or ATTsu_0_5G29530.
- Ammonia + Chorismate ⇌ H2O, water + Pyruvate + H+, proton + Anthranilate in the chloroplast. chorismate pyruvate-lyase (amino-accepting; anthranilate-forming) (EC 4.1.3.27), encoded by ATTsu_0_1G32930 or ATTsu_0_5G56700.
- Indoleglycerol phosphate ⇌ 2 H+, proton + Glyceraldehyde 3-phosphate + Indole in the chloroplast. (1S,2R)-1-C-(indol-3-yl)glycerol 3-phosphate D-glyceraldehyde-3-phosphate-lyase (EC 4.2.1.20, 4.1.2.8), encoded by (ATTsu_0_3G50280 and ATTsu_0_4G34320) or (ATTsu_0_3G50280 and ATTsu_0_5G53690).
- 3 H+, proton + N-(5-Phospho-D-ribosyl)anthranilate → 1-(2-Carboxyphenylamino)-1-deoxy-D-ribulose 5-phosphate in the chloroplast. N-(5-Phospho-beta-D-ribosyl)anthranilate ketol-isomerase (EC 5.3.1.24), encoded by ATTsu_0_1G16630 or ATTsu_0_1G36260 or ATTsu_0_5G14420.
- 1-(2-Carboxyphenylamino)-1-deoxy-D-ribulose 5-phosphate → H2O, water + CO2, carbon dioxide + Indoleglycerol phosphate in the chloroplast. 1-(2-Carboxyphenylamino)-1-deoxy-D-ribulose-5-phosphate carboxy-lyase(cyclizing) (EC 4.1.1.48), no gene assigned.
- Serine + Indoleglycerol phosphate → H2O, water + L-Tryptophan + 2 H+, proton + Glyceraldehyde 3-phosphate in the chloroplast. L-serine hydro-lyase [adding 1-C-(indol-3-yl)glycerol 3-phosphate; L-tryptophan and glyceraldehyde-3-phosphate-forming] (EC 4.2.1.20), encoded by (ATTsu_0_3G50280 and ATTsu_0_4G34320) or (ATTsu_0_3G50280 and ATTsu_0_5G53690).
- H+, proton + Arogenate → H2O, water + CO2, carbon dioxide + Phenylalanine in the chloroplast. AGN dehydratase (EC 4.2.1.91), encoded by ATTsu_0_1G17090 or ATTsu_0_2G27260 or ATTsu_0_3G17000 or ATTsu_0_5G29530.
- alpha-Ketoglutarate, 2-Oxoglutarate + Phenylalanine ⇌ Glutamate + Phenylpyruvate in the chloroplast. L-Phenylalanine:2-oxoglutarate aminotransferase (EC 2.6.1.1, 2.6.1.9), encoded by ATTsu_0_2G22060 or ATTsu_0_4G39200.
- alpha-Ketoglutarate, 2-Oxoglutarate + Arogenate ⇌ Glutamate + Prephenate in the chloroplast. L-arogenate:2-oxoglutarate aminotransferase (EC 2.6.1.79), encoded by ATTsu_0_2G22060.
- Chorismate ⇌ Prephenate in the chloroplast. Chorismate pyruvatemutase (EC 5.4.99.5), encoded by ATTsu_0_3G38100.
- NADP+ + H+, proton + Prephenate → NADPH + CO2, carbon dioxide + 3-(4-Hydroxyphenyl)pyruvate in the chloroplast. prephenate:NADP+ oxidoreductase(decarboxylating) (EC 1.3.1.13), no gene assigned. Imported from aragem model, gpr from Uniprot
- Oxaloacetate + Arogenate ⇌ Aspartate + Prephenate in the chloroplast. L-arogenate:2-oxoglutarate aminotransferase (EC 2.6.1.57, 2.6.1.78), encoded by At2g22250. Imported from aragem model, gpr from Uniprot
- Serine + Indole → H2O, water + L-Tryptophan in the chloroplast. L-serine hydro-lyase (adding indole; L-tryptophan-forming) (EC 4.2.1.20), encoded by (ATTsu_0_3G50280 and ATTsu_0_4G34320) or (ATTsu_0_3G50280 and ATTsu_0_5G53690).
- Diphosphate, Pyrophosphate + N-(5-Phospho-D-ribosyl)anthranilate ⇌ Anthranilate + 5-Phosphoribosyl 1-pyrophosphate in the chloroplast. N-(5-Phospho-D-ribosyl)anthranilate:pyrophosphate phosphoribosyl-transferase (EC 2.4.2.18), encoded by ATTsu_0_5G25720.
- Glutamine + Chorismate → Pyruvate + Glutamate + H+, proton + Anthranilate in the chloroplast. Chorismate pyruvate-lyase (amino-accepting) (EC 4.1.3.27), encoded by (ATTsu_0_1G32930 and ATTsu_0_2G28990 and At3g55870) or (ATTsu_0_1G32930 and ATTsu_0_2G28990 and At5g05730) or (ATTsu_0_2G28990 and ATTsu_0_5G56700 and At3g55870) or (ATTsu_0_2G28990 and ATTsu_0_5G56700 and At5g05730). GPR curated from Uniprot stating that this enzyme is aheterotetramer, and a phylogenetic tree from an MSA of allgenes from KEGG associated to this reaction to find out whichof the genes not manually curated in Uniprot is an isoform ofwhich manually curated subunit.